Fatty acid metabolism - Naumovozyma castellii
KEGG pathway ncs01212
Organism: Naumovozyma castellii (Eukaryotes > Fungi > Ascomycetes > Saccharomycetes)
Derived from the reference map by orthology, which does not show that the pathway is active here.
Class: Pathway map

Fatty acid biosynthesis, elongation (module M00083, complete in this genome)
1) Acetyl-[acyl-carrier protein] + Malonyl-[acyl-carrier protein] => Acetoacetyl-[acp]. Acetyl-[acyl-carrier protein] + Malonyl-[acyl-carrier protein] <=> Acetoacetyl-[acp] + CO2 + Acyl-carrier protein (R04355, EC 2.3.1.179, 2.3.1.86). Catalysed by fatty acid synthase subunit alpha, fungi type: NCAS0G01260 (NCAS_0G01260); 3-oxoacyl-[acyl-carrier-protein] synthase II: NCAS0E03190 (NCAS_0E03190).
2) Acetoacetyl-[acp] => (3R)-3-Hydroxybutanoyl-[acyl-carrier protein]. (3R)-3-Hydroxybutanoyl-[acyl-carrier protein] + NADP+ <=> Acetoacetyl-[acp] + NADPH + H+ (R04533, EC 1.1.1.100, 2.3.1.86). Catalysed by 3-oxoacyl-[acyl-carrier protein] reductase: NCAS0H02960 (NCAS_0H02960); fatty acid synthase subunit alpha, fungi type: NCAS0G01260.
3) (3R)-3-Hydroxybutanoyl-[acyl-carrier protein] => But-2-enoyl-[acyl-carrier protein]. (3R)-3-Hydroxybutanoyl-[acyl-carrier protein] <=> But-2-enoyl-[acyl-carrier protein] + H2O (R04428, EC 2.3.1.86, 4.2.1.-). Catalysed by fatty acid synthase subunit beta, fungi type: NCAS0J01680 (NCAS_0J01680); 3-hydroxyacyl-thioester dehydratase, fungi type: NCAS0H01690 (NCAS_0H01690).
4) But-2-enoyl-[acyl-carrier protein] => Butyryl-[acp]. Butyryl-[acp] + NADP+ <=> But-2-enoyl-[acyl-carrier protein] + NADPH + H+ (R04430, EC 2.3.1.86, 1.3.1.-). Catalysed by fatty acid synthase subunit beta, fungi type: NCAS0J01680; mitochondrial enoyl-[acyl-carrier protein] reductase / trans-2-enoyl-CoA reductase: NCAS0A10280 (NCAS_0A10280).
5) Butyryl-[acp] + Malonyl-[acyl-carrier protein] => 3-Oxohexanoyl-[acp]. Butyryl-[acp] + Malonyl-[acyl-carrier protein] <=> 3-Oxohexanoyl-[acp] + CO2 + Acyl-carrier protein (R04952, EC 2.3.1.179, 2.3.1.86). Catalysed by fatty acid synthase subunit alpha, fungi type: NCAS0G01260; 3-oxoacyl-[acyl-carrier-protein] synthase II: NCAS0E03190.
6) 3-Oxohexanoyl-[acp] => (3R)-3-Hydroxyhexanoyl-[acyl-carrier protein]. (3R)-3-Hydroxyhexanoyl-[acyl-carrier protein] + NADP+ <=> 3-Oxohexanoyl-[acp] + NADPH + H+ (R04953, EC 1.1.1.100, 2.3.1.86). Catalysed by 3-oxoacyl-[acyl-carrier protein] reductase: NCAS0H02960; fatty acid synthase subunit alpha, fungi type: NCAS0G01260.
7) (3R)-3-Hydroxyhexanoyl-[acyl-carrier protein] => trans-Hex-2-enoyl-[acp]. (3R)-3-Hydroxyhexanoyl-[acyl-carrier protein] <=> trans-Hex-2-enoyl-[acp] + H2O (R04954, EC 2.3.1.86, 4.2.1.-). Catalysed by fatty acid synthase subunit beta, fungi type: NCAS0J01680; 3-hydroxyacyl-thioester dehydratase, fungi type: NCAS0H01690.
8) trans-Hex-2-enoyl-[acp] => Hexanoyl-[acp]. Hexanoyl-[acp] + NADP+ <=> trans-Hex-2-enoyl-[acp] + NADPH + H+ (R04956, EC 2.3.1.86, 1.3.1.-). Catalysed by fatty acid synthase subunit beta, fungi type: NCAS0J01680; mitochondrial enoyl-[acyl-carrier protein] reductase / trans-2-enoyl-CoA reductase: NCAS0A10280.
9) Hexanoyl-[acp] + Malonyl-[acyl-carrier protein] => 3-Oxooctanoyl-[acp]. Hexanoyl-[acp] + Malonyl-[acyl-carrier protein] <=> 3-Oxooctanoyl-[acp] + CO2 + Acyl-carrier protein (R04957, EC 2.3.1.179, 2.3.1.86). Catalysed by fatty acid synthase subunit alpha, fungi type: NCAS0G01260; 3-oxoacyl-[acyl-carrier-protein] synthase II: NCAS0E03190.
10) 3-Oxooctanoyl-[acp] => (3R)-3-Hydroxyoctanoyl-[acyl-carrier protein]. (3R)-3-Hydroxyoctanoyl-[acyl-carrier protein] + NADP+ <=> 3-Oxooctanoyl-[acp] + NADPH + H+ (R04536, EC 1.1.1.100, 2.3.1.86). Catalysed by 3-oxoacyl-[acyl-carrier protein] reductase: NCAS0H02960; fatty acid synthase subunit alpha, fungi type: NCAS0G01260.
11) (3R)-3-Hydroxyoctanoyl-[acyl-carrier protein] => trans-Oct-2-enoyl-[acp]. (3R)-3-Hydroxyoctanoyl-[acyl-carrier protein] <=> trans-Oct-2-enoyl-[acp] + H2O (R04537, EC 2.3.1.86, 4.2.1.-). Catalysed by fatty acid synthase subunit beta, fungi type: NCAS0J01680; 3-hydroxyacyl-thioester dehydratase, fungi type: NCAS0H01690.
12) trans-Oct-2-enoyl-[acp] => Octanoyl-[acp]. Octanoyl-[acp] + NADP+ <=> trans-Oct-2-enoyl-[acp] + NADPH + H+ (R04959, EC 2.3.1.86, 1.3.1.-). Catalysed by fatty acid synthase subunit beta, fungi type: NCAS0J01680; mitochondrial enoyl-[acyl-carrier protein] reductase / trans-2-enoyl-CoA reductase: NCAS0A10280.
13) Octanoyl-[acp] + Malonyl-[acyl-carrier protein] => 3-Oxodecanoyl-[acp]. Octanoyl-[acp] + Malonyl-[acyl-carrier protein] <=> 3-Oxodecanoyl-[acp] + CO2 + Acyl-carrier protein (R04960, EC 2.3.1.179, 2.3.1.86). Catalysed by fatty acid synthase subunit alpha, fungi type: NCAS0G01260; 3-oxoacyl-[acyl-carrier-protein] synthase II: NCAS0E03190.
14) 3-Oxodecanoyl-[acp] => (3R)-3-Hydroxydecanoyl-[acyl-carrier protein]. (3R)-3-Hydroxydecanoyl-[acyl-carrier protein] + NADP+ <=> 3-Oxodecanoyl-[acp] + NADPH (R04534, EC 1.1.1.100, 2.3.1.86). Catalysed by 3-oxoacyl-[acyl-carrier protein] reductase: NCAS0H02960; fatty acid synthase subunit alpha, fungi type: NCAS0G01260.
15) (3R)-3-Hydroxydecanoyl-[acyl-carrier protein] => trans-Dec-2-enoyl-[acp]. (3R)-3-Hydroxydecanoyl-[acyl-carrier protein] <=> trans-Dec-2-enoyl-[acp] + H2O (R04535, EC 2.3.1.86, 4.2.1.-). Catalysed by fatty acid synthase subunit beta, fungi type: NCAS0J01680; 3-hydroxyacyl-thioester dehydratase, fungi type: NCAS0H01690.
16) trans-Dec-2-enoyl-[acp] => Decanoyl-[acp]. Decanoyl-[acp] + NADP+ <=> trans-Dec-2-enoyl-[acp] + NADPH + H+ (R04962, EC 2.3.1.86, 1.3.1.-). Catalysed by fatty acid synthase subunit beta, fungi type: NCAS0J01680; mitochondrial enoyl-[acyl-carrier protein] reductase / trans-2-enoyl-CoA reductase: NCAS0A10280.
17) Decanoyl-[acp] + Malonyl-[acyl-carrier protein] => 3-Oxododecanoyl-[acp]. Decanoyl-[acp] + Malonyl-[acyl-carrier protein] <=> 3-Oxododecanoyl-[acp] + CO2 + Acyl-carrier protein (R04963, EC 2.3.1.179, 2.3.1.86). Catalysed by fatty acid synthase subunit alpha, fungi type: NCAS0G01260; 3-oxoacyl-[acyl-carrier-protein] synthase II: NCAS0E03190.
18) 3-Oxododecanoyl-[acp] => (3R)-3-Hydroxydodecanoyl-[acyl-carrier protein]. (3R)-3-Hydroxydodecanoyl-[acyl-carrier protein] + NADP+ <=> 3-Oxododecanoyl-[acp] + NADPH + H+ (R04964, EC 1.1.1.100, 2.3.1.86). Catalysed by 3-oxoacyl-[acyl-carrier protein] reductase: NCAS0H02960; fatty acid synthase subunit alpha, fungi type: NCAS0G01260.
19) (3R)-3-Hydroxydodecanoyl-[acyl-carrier protein] => trans-Dodec-2-enoyl-[acp]. (3R)-3-Hydroxydodecanoyl-[acyl-carrier protein] <=> trans-Dodec-2-enoyl-[acp] + H2O (R04965, EC 2.3.1.86, 4.2.1.-). Catalysed by fatty acid synthase subunit beta, fungi type: NCAS0J01680; 3-hydroxyacyl-thioester dehydratase, fungi type: NCAS0H01690.
20) trans-Dodec-2-enoyl-[acp] => Dodecanoyl-[acyl-carrier protein]. Dodecanoyl-[acyl-carrier protein] + NADP+ <=> trans-Dodec-2-enoyl-[acp] + NADPH + H+ (R04725, EC 2.3.1.86, 1.3.1.-). Catalysed by fatty acid synthase subunit beta, fungi type: NCAS0J01680; mitochondrial enoyl-[acyl-carrier protein] reductase / trans-2-enoyl-CoA reductase: NCAS0A10280.
21) Dodecanoyl-[acyl-carrier protein] + Malonyl-[acyl-carrier protein] => 3-Oxotetradecanoyl-[acp]. Dodecanoyl-[acyl-carrier protein] + Malonyl-[acyl-carrier protein] <=> 3-Oxotetradecanoyl-[acp] + CO2 + Acyl-carrier protein (R04726, EC 2.3.1.179, 2.3.1.86). Catalysed by fatty acid synthase subunit alpha, fungi type: NCAS0G01260; 3-oxoacyl-[acyl-carrier-protein] synthase II: NCAS0E03190.
22) 3-Oxotetradecanoyl-[acp] => (3R)-3-Hydroxytetradecanoyl-[acyl-carrier protein]. (3R)-3-Hydroxytetradecanoyl-[acyl-carrier protein] + NADP+ <=> 3-Oxotetradecanoyl-[acp] + NADPH + H+ (R04566, EC 1.1.1.100, 2.3.1.86). Catalysed by 3-oxoacyl-[acyl-carrier protein] reductase: NCAS0H02960; fatty acid synthase subunit alpha, fungi type: NCAS0G01260.
23) (3R)-3-Hydroxytetradecanoyl-[acyl-carrier protein] => trans-Tetradec-2-enoyl-[acp]. (3R)-3-Hydroxytetradecanoyl-[acyl-carrier protein] <=> trans-Tetradec-2-enoyl-[acp] + H2O (R04568, EC 2.3.1.86, 4.2.1.-). Catalysed by fatty acid synthase subunit beta, fungi type: NCAS0J01680; 3-hydroxyacyl-thioester dehydratase, fungi type: NCAS0H01690.
24) trans-Tetradec-2-enoyl-[acp] => Tetradecanoyl-[acp]. Tetradecanoyl-[acp] + NADP+ <=> trans-Tetradec-2-enoyl-[acp] + NADPH + H+ (R04967, EC 2.3.1.86, 1.3.1.-). Catalysed by fatty acid synthase subunit beta, fungi type: NCAS0J01680; mitochondrial enoyl-[acyl-carrier protein] reductase / trans-2-enoyl-CoA reductase: NCAS0A10280.
25) Tetradecanoyl-[acp] + Malonyl-[acyl-carrier protein] => 3-Oxohexadecanoyl-[acp]. Tetradecanoyl-[acp] + Malonyl-[acyl-carrier protein] <=> 3-Oxohexadecanoyl-[acp] + CO2 + Acyl-carrier protein (R04968, EC 2.3.1.179, 2.3.1.86). Catalysed by fatty acid synthase subunit alpha, fungi type: NCAS0G01260; 3-oxoacyl-[acyl-carrier-protein] synthase II: NCAS0E03190.
26) 3-Oxohexadecanoyl-[acp] => (3R)-3-Hydroxypalmitoyl-[acyl-carrier protein]. (3R)-3-Hydroxypalmitoyl-[acyl-carrier protein] + NADP+ <=> 3-Oxohexadecanoyl-[acp] + NADPH + H+ (R04543, EC 1.1.1.100, 2.3.1.86). Catalysed by 3-oxoacyl-[acyl-carrier protein] reductase: NCAS0H02960; fatty acid synthase subunit alpha, fungi type: NCAS0G01260.
27) (3R)-3-Hydroxypalmitoyl-[acyl-carrier protein] => trans-Hexadec-2-enoyl-[acp]. (3R)-3-Hydroxypalmitoyl-[acyl-carrier protein] <=> trans-Hexadec-2-enoyl-[acp] + H2O (R04544, EC 2.3.1.86, 4.2.1.-). Catalysed by fatty acid synthase subunit beta, fungi type: NCAS0J01680; 3-hydroxyacyl-thioester dehydratase, fungi type: NCAS0H01690.
28) trans-Hexadec-2-enoyl-[acp] => Hexadecanoyl-[acp]. Hexadecanoyl-[acp] + NADP+ <=> trans-Hexadec-2-enoyl-[acp] + NADPH + H+ (R04970, EC 2.3.1.86, 1.3.1.-). Catalysed by fatty acid synthase subunit beta, fungi type: NCAS0J01680; mitochondrial enoyl-[acyl-carrier protein] reductase / trans-2-enoyl-CoA reductase: NCAS0A10280.

Fatty acid biosynthesis, initiation (module M00082, complete in this genome)
1) Acetyl-CoA => Malonyl-CoA. ATP + Acetyl-CoA + HCO3- <=> ADP + Orthophosphate + Malonyl-CoA (R00742, EC 6.4.1.2). Catalysed by acetyl-CoA carboxylase / biotin carboxylase 1: NCAS0D04380 (NCAS_0D04380).
2) Malonyl-CoA => Malonyl-[acyl-carrier protein]. Malonyl-CoA + Acyl-carrier protein <=> CoA + Malonyl-[acyl-carrier protein] (R01626, EC 2.3.1.39, 2.3.1.86). Catalysed by [acyl-carrier-protein] S-malonyltransferase: NCAS0B01350 (NCAS_0B01350); fatty acid synthase subunit beta, fungi type: NCAS0J01680.
3) From the substrate of step 1: Acetyl-CoA => Acetyl-[acyl-carrier protein]. Acetyl-CoA + Acyl-carrier protein <=> CoA + Acetyl-[acyl-carrier protein] (R01624, EC 2.3.1.86). Catalysed by fatty acid synthase subunit beta, fungi type: NCAS0J01680.
4) Acetyl-[acyl-carrier protein] + Malonyl-[acyl-carrier protein] => Acetoacetyl-[acp]. Reaction R04355 (NCAS0G01260, NCAS0E03190), as in step 1 of module M00083.

Further reactions
Palmitoyl-CoA => trans-Hexadec-2-enoyl-CoA. Palmitoyl-CoA + FAD <=> trans-Hexadec-2-enoyl-CoA + FADH2 (R01279, EC 1.3.3.6). Catalysed by acyl-CoA oxidase: NCAS0E00630 (NCAS_0E00630).
Tetradecanoyl-CoA => trans-Tetradec-2-enoyl-CoA. Tetradecanoyl-CoA + FAD <=> trans-Tetradec-2-enoyl-CoA + FADH2 (R03990, EC 1.3.3.6). Catalysed by acyl-CoA oxidase: NCAS0E00630.
Lauroyl-CoA => 2-trans-Dodecenoyl-CoA. Lauroyl-CoA + FAD <=> 2-trans-Dodecenoyl-CoA + FADH2 (R03857, EC 1.3.3.6). Catalysed by acyl-CoA oxidase: NCAS0E00630.
Decanoyl-CoA => trans-Dec-2-enoyl-CoA. Decanoyl-CoA + FAD <=> trans-Dec-2-enoyl-CoA + FADH2 (R04754, EC 1.3.3.6). Catalysed by acyl-CoA oxidase: NCAS0E00630.
Octanoyl-CoA => trans-Oct-2-enoyl-CoA. Octanoyl-CoA + FAD <=> trans-Oct-2-enoyl-CoA + FADH2 (R03777, EC 1.3.3.6). Catalysed by acyl-CoA oxidase: NCAS0E00630.
Hexanoyl-CoA => trans-Hex-2-enoyl-CoA. Hexanoyl-CoA + FAD <=> trans-Hex-2-enoyl-CoA + FADH2 (R04751, EC 1.3.3.6). Catalysed by acyl-CoA oxidase: NCAS0E00630.
3-Oxohexanoyl-CoA <=> Butanoyl-CoA + Acetyl-CoA. Acetyl-CoA + Butanoyl-CoA <=> CoA + 3-Oxohexanoyl-CoA (R01177, EC 2.3.1.9). Catalysed by acetyl-CoA C-acetyltransferase: NCAS0C02500 (NCAS_0C02500).
Butanoyl-CoA <=> Crotonoyl-CoA. Butanoyl-CoA + FAD <=> FADH2 + Crotonoyl-CoA (R01175, EC 1.3.3.6). Catalysed by acyl-CoA oxidase: NCAS0E00630.
Acetoacetyl-CoA <=> Acetyl-CoA. 2 Acetyl-CoA <=> CoA + Acetoacetyl-CoA (R00238, EC 2.3.1.9). Catalysed by acetyl-CoA C-acetyltransferase: NCAS0C02500.
trans-Hex-2-enoyl-CoA => Hexanoyl-CoA. trans-Hex-2-enoyl-CoA + NADPH + H+ <=> Hexanoyl-CoA + NADP+ (R06985, EC 1.3.1.38). Catalysed by mitochondrial enoyl-[acyl-carrier protein] reductase / trans-2-enoyl-CoA reductase: NCAS0A10280.
trans-Oct-2-enoyl-CoA => Octanoyl-CoA. Octanoyl-CoA + NADP+ <=> trans-Oct-2-enoyl-CoA + NADPH + H+ (R03776, EC 1.3.1.38). Catalysed by mitochondrial enoyl-[acyl-carrier protein] reductase / trans-2-enoyl-CoA reductase: NCAS0A10280.
trans-Dec-2-enoyl-CoA => Decanoyl-CoA. Decanoyl-CoA + NADP+ <=> trans-Dec-2-enoyl-CoA + NADPH + H+ (R04753, EC 1.3.1.38). Catalysed by mitochondrial enoyl-[acyl-carrier protein] reductase / trans-2-enoyl-CoA reductase: NCAS0A10280.
2-trans-Dodecenoyl-CoA => Lauroyl-CoA. Lauroyl-CoA + NADP+ <=> 2-trans-Dodecenoyl-CoA + NADPH + H+ (R03856, EC 1.3.1.38). Catalysed by mitochondrial enoyl-[acyl-carrier protein] reductase / trans-2-enoyl-CoA reductase: NCAS0A10280.
trans-Tetradec-2-enoyl-CoA => Tetradecanoyl-CoA. Tetradecanoyl-CoA + NADP+ <=> trans-Tetradec-2-enoyl-CoA + NADPH + H+ (R03989, EC 1.3.1.38). Catalysed by mitochondrial enoyl-[acyl-carrier protein] reductase / trans-2-enoyl-CoA reductase: NCAS0A10280.
trans-Hexadec-2-enoyl-CoA => Palmitoyl-CoA. Palmitoyl-CoA + NADP+ <=> trans-Hexadec-2-enoyl-CoA + NADPH + H+ (R01278, EC 1.3.1.38). Catalysed by mitochondrial enoyl-[acyl-carrier protein] reductase / trans-2-enoyl-CoA reductase: NCAS0A10280.
(6Z,9Z,12Z,15Z,18Z,21Z)-Tetracosahexaenoyl-CoA => (2E,6Z,9Z,12Z,15Z,18Z,21Z)-Tetracosaheptaenoyl-CoA. (6Z,9Z,12Z,15Z,18Z,21Z)-Tetracosahexaenoyl-CoA + Oxygen <=> (2E,6Z,9Z,12Z,15Z,18Z,21Z)-Tetracosaheptaenoyl-CoA + Hydrogen peroxide (R07934, EC 1.3.3.6). Catalysed by acyl-CoA oxidase: NCAS0E00630.
(6Z,9Z,12Z,15Z,18Z)-Tetracosapentaenoyl-CoA => (2E,6Z,9Z,12Z,15Z,18Z)-Tetracosahexaenoyl-CoA. (6Z,9Z,12Z,15Z,18Z)-Tetracosapentaenoyl-CoA + Oxygen <=> (2E,6Z,9Z,12Z,15Z,18Z)-Tetracosahexaenoyl-CoA + Hydrogen peroxide (R07950, EC 1.3.3.6). Catalysed by acyl-CoA oxidase: NCAS0E00630.
Hexadecanoic acid => Palmitoyl-CoA. ATP + Hexadecanoic acid + CoA <=> AMP + Palmitoyl-CoA + Diphosphate (R01280, EC 6.2.1.3). Catalysed by long-chain-fatty-acid---CoA ligase: NCAS0C00700 (NCAS_0C00700), NCAS0E02040 (NCAS_0E02040).
Hexadecanoyl-[acp] => 3-Oxostearoyl-[acp]. Hexadecanoyl-[acp] + Malonyl-[acyl-carrier protein] <=> 3-Oxostearoyl-[acp] + Acyl-carrier protein + CO2 (R07762, EC 2.3.1.179, 2.3.1.199). Catalysed by 3-oxoacyl-[acyl-carrier-protein] synthase II: NCAS0E03190; fatty acid elongase 2: NCAS0B08500 (NCAS_0B08500); fatty acid elongase 3: NCAS0A02340 (NCAS_0A02340), NCAS0J01280 (NCAS_0J01280).
3-Oxostearoyl-[acp] => (3R)-3-Hydroxyoctadecanoyl-[acyl-carrier protein]. 3-Oxostearoyl-[acp] + NADPH + H+ <=> (3R)-3-Hydroxyoctadecanoyl-[acyl-carrier protein] + NADP+ (R07763, EC 1.1.1.100). Catalysed by 3-oxoacyl-[acyl-carrier protein] reductase: NCAS0H02960.
Hexadecanoyl-[acp] => Palmitoyl-CoA. Hexadecanoyl-[acp] + CoA <=> Palmitoyl-CoA + Acyl-carrier protein (R10700, EC 2.3.1.86). Catalysed by fatty acid synthase subunit beta, fungi type: NCAS0J01680.
Palmitoyl-CoA => 3-Oxostearoyl-CoA. Malonyl-CoA + Palmitoyl-CoA <=> 3-Oxostearoyl-CoA + CoA + CO2 (R07758, EC 2.3.1.199). Catalysed by fatty acid elongase 2: NCAS0B08500; fatty acid elongase 3: NCAS0A02340, NCAS0J01280.
3-Oxostearoyl-CoA => 3-Hydroxyoctadecanoyl-CoA. 3-Oxostearoyl-CoA + NADPH + H+ <=> 3-Hydroxyoctadecanoyl-CoA + NADP+ (R07759, EC 1.1.1.330). Catalysed by 17beta-estradiol 17-dehydrogenase / very-long-chain 3-oxoacyl-CoA reductase: NCAS0B02360 (NCAS_0B02360).
3-Hydroxyoctadecanoyl-CoA => (2E)-Octadecenoyl-CoA. 3-Hydroxyoctadecanoyl-CoA <=> (2E)-Octadecenoyl-CoA + H2O (R07760, EC 4.2.1.134). Catalysed by very-long-chain (3R)-3-hydroxyacyl-CoA dehydratase: NCAS0A09490 (NCAS_0A09490).
(2E)-Octadecenoyl-CoA => Stearoyl-CoA. (2E)-Octadecenoyl-CoA + NADPH + H+ <=> Stearoyl-CoA + NADP+ (R07761, EC 1.3.1.93). Catalysed by very-long-chain enoyl-CoA reductase: NCAS0I01880 (NCAS_0I01880).
Links Stearoyl-CoA and Oleoyl-CoA. Stearoyl-CoA + 2 Ferrocytochrome b5 + Oxygen + 2 H+ <=> Oleoyl-CoA + 2 Ferricytochrome b5 + 2 H2O (R02222, EC 1.14.19.1). Catalysed by stearoyl-CoA desaturase (Delta-9 desaturase): NCAS0D03250 (NCAS_0D03250).

Modules complete in this genome
beta-Oxidation, acyl-CoA synthesis (M00086)
Fatty acid elongation in endoplasmic reticulum (M00415)
Fatty acid biosynthesis, initiation (M00082)
Fatty acid biosynthesis, elongation (M00083)
Fatty acid biosynthesis in mitochondria, fungi (M00874)
